One subsystem of Diaphorobacter-nitroreducens (paromita98/RECONSTRUCTION-OF-GENOME-SCALE-METABOLIC-MODEL), a genome-scale metabolic model of Diaphorobacter nitroreducens: 3 reactions and 1 gene.

1. (2S)-2-Methylacyl-CoA 2-epimerase, EC 5.1.99.4
   (2S)-2-Methylacyl-CoA ⇌ (2R)-2-Methylacyl-CoA  (cytosol)
   Genes: NZ_CP016278_1_3105915_3104923

2. 3alpha,7alpha-dihydroxy-5beta-cholestanoyl-CoA 25-epimerase, EC 5.1.99.4
   (25R)-3alpha,7alpha-Dihydroxy-5beta-cholestanoyl-CoA ⇌ (25S)-3alpha,7alpha-Dihydroxy-5beta-cholestanoyl-CoA  (cytosol)
   Genes: NZ_CP016278_1_3105915_3104923

3. 3alpha,7alpha,12alpha-trihydroxy-5beta-cholestan-26-oyl-CoA25-epimerase, EC 5.1.99.4
   3 H+ + (25R)-3alpha,7alpha,12alpha-Trihydroxy-5beta-cholestan-26-oyl-CoA ⇌ (25S)-3alpha,7alpha,12alpha-Trihydroxy-5beta-cholestan-26-oyl-CoA  (cytosol)
   Genes: NZ_CP016278_1_3105915_3104923

Subsystem: cholesterol degradation to androstenedione III (anaerobic)